Pathway: Other glycan degradation - Listeria monocytogenes ATCC 19117 (serotype 4d)
KEGG pathway lmoa00511
Organism: Listeria monocytogenes ATCC 19117 (serotype 4d) (Prokaryotes > Bacteria > Bacilli > Listeria)
The steps and any description are KEGG's general ones. This genome's genes are matched to them by orthology.
Class: Metabolism > Glycan biosynthesis and metabolism

## Genes
LMOATCC19117_2026: alpha-mannosidase [K01191; EC 3.2.1.24]
LMOATCC19117_2027: alpha-D-mannosidase [K01191; EC 3.2.1.24]
LMOATCC19117_2745: glycosyl hydrolase, family 38 protein [K01191; EC 3.2.1.24]
